699034.5 (emmamglass/PATHGENN): Tryptophan metabolism
Organism: Clostridioides difficile BI1
9 reactions and 10 genes.
The model file names no subsystems; reactions are grouped by the subsystem or pathway that their identifiers have in BiGG, VMH, KEGG or MetaCyc, so a group may be only a fragment of its pathway.
Identifiers like rsa:RSal33209_0845 are KEGG genes, often of other species, which seem to stand in for this genome's matching genes.

- 2 3-Hydroxyanthranilate + 4 O2 → 2 O2- + Cinnavalininate + 2 H2O2 + 2 H+ in the cytosol. Hydorogen-peroxide:hydrogen-peroxide oxidoreductase (EC 1.11.1.21, 1.11.1.6), encoded by rsa:RSal33209_0845.
- o-Aminomuconate + H2O → 4-Oxalocrotonate + NH3 in the cytosol. 2-Aminomuconate Aminohydrolase (EC 3.5.99.5), encoded by sufl:FIL70_14010 or mau:Micau_4936.
- 3-Indoleacetonitrile + 2 H2O ⇌ Indoleacetate + NH3 in the cytosol. 3-Indoleacetonitrile aminohydrolase (EC 3.5.5.1), encoded by cdc:CD196_2686 or lrs:PX52LOC_04805.
- Indoleacetaldehyde + H2O + NAD ⇌ NADH + 2 H+ + Indoleacetate in the cytosol. Indole-3-acetaldehyde:NAD+ oxidoreductase (EC 1.2.1.3), encoded by cdc:CD196_2070.
- 5-Hydroxyindoleacetaldehyde + H2O + NAD ⇌ 5-Hydroxyindoleacetate + NADH + 2 H+ in the cytosol. 5-Hydroxyindoleacetaldehyde:NAD+ oxidoreductase (EC 1.2.1.3), encoded by cdc:CD196_2070.
- Indole-3-acetamide + H2O → NH3 + Indoleacetate in the cytosol. Indole Acetamide Hydrolase (EC 3.5.1.4), encoded by vei:Veis_0353 or lagg:B0E33_10030 or fbt:D770_25305.
- N-Formylkynurenine + H2O ⇌ L-Kynurenine + Formate + H+ in the cytosol. Arylformamidase (EC 3.5.1.9), encoded by pdc:CDIF630_02175.
- 5-Hydroxy-N-formylkynurenine + H2O ⇌ 5-Hydroxykynurenine + Formate + H+ in the cytosol. Aryl-formylamine amidohydrolase (EC 3.5.1.9), encoded by pdc:CDIF630_02175.
- Formylanthranilate + H2O ⇌ Formate + H+ + Anthranilate in the cytosol. N-Formylanthranilate amidohydrolase (EC 3.5.1.9), encoded by pdc:CDIF630_02175.

Genes: rsa:RSal33209_0845, sufl:FIL70_14010, mau:Micau_4936, cdc:CD196_2686, lrs:PX52LOC_04805, cdc:CD196_2070, vei:Veis_0353, lagg:B0E33_10030, fbt:D770_25305, pdc:CDIF630_02175